Flavonoid, isoflavonoid, and polyphenol metabolism in Actinobacillus pleuropneumoniae serovar 6 str Femo
Subsystem of AGORA2 Actinobacillus pleuropneumoniae serovar 6 str Femo, a genome-scale metabolic model of Actinobacillus pleuropneumoniae serovar 6 str Femo, version 2.01. It holds 20 reactions and 15 genes.

- S-Adenosyl-L-methionine + zymosterol ⇌ S-Adenosyl-L-homocysteine + Fecosterol + H+ in the cytosol. S-Adenosyl-L-methionine:zymosterol C-methyltransferase, encoded by WP_005606830.1 or APP6_RS01775.
- S-Adenosyl-L-methionine + Cycloartenol ⇌ 24-Methylenecycloartanol + S-Adenosyl-L-homocysteine + H+ in the cytosol. S-Adenosyl-L-methionine: Cycloartenol Methyltransferase, encoded by WP_005606830.1 or APP6_RS01775.
- Protein N6,N6-dimethyl-L-lysine + S-Adenosyl-L-methionine ⇌ Protein N6,N6,N6-trimethyl-L-lysine + S-Adenosyl-L-homocysteine in the cytosol. S-Adenosyl-L-methionine:cytochrome-c-L-lysine N6-methyltransferase, encoded by APP6_RS00405.
- S-Adenosyl-L-methionine + Calmodulin L-lysine ⇌ S-Adenosyl-L-homocysteine + Calmodulin N6-methyl-L-lysine + H+ in the cytosol. S-Adenosyl-L-methionine:calmodulin-L-lysine N6-methyltransferase, encoded by APP6_RS00405.
- Caffeoyl-CoA + Pelargonidin 3,5-di-beta-D-glucoside ⇌ CoA + H+ + Pelargonidin 3-glucoside 5-caffeoylglucoside in the cytosol. hydroxycinnamoyl-CoA:anthocyanidin 3,5-diglucoside 5-O-glucoside-6-O-hydroxycinnamoyltransferase, encoded by APP6_RS10850.
- Caffeoyl-CoA + Delphinidin 3,5-diglucoside ⇌ CoA + Delphinidin 3-glucoside 5-caffoyl-glucoside + H+ in the cytosol. hydroxycinnamoyl-CoA:anthocyanidin 3,5-diglucoside 5-O-glucoside-6-O-hydroxycinnamoyltransferase, encoded by APP6_RS10850.
- 4-coumaroyl-CoA(4-) + Pelargonidin 3,5-di-beta-D-glucoside ⇌ Pelargonidin 3-O-beta-D-glucoside 5-O-(6-coumaroyl-beta-D-glucoside) + CoA in the cytosol. hydroxycinnamoyl-CoA:anthocyanidin 3,5-diglucoside 5-O-glucoside-6-O-hydroxycinnamoyltransferase, encoded by APP6_RS10850.
- 4-coumaroyl-CoA(4-) + Delphinidin 3,5-diglucoside ⇌ Delphinidin 3-O-beta-D-glucoside 5-O-(6-coumaroyl-beta-D-glucoside) + CoA in the cytosol. hydroxycinnamoyl-CoA:anthocyanidin 3,5-diglucoside 5-O-glucoside-6-O-hydroxycinnamoyltransferase, encoded by APP6_RS10850.
- Caffeoyl-CoA + Cyanin ⇌ Cyanidin 3-glucoside 5-caffeoylglucoside + CoA + H+ in the cytosol. hydroxycinnamoyl-CoA:anthocyanidin 3,5-diglucoside 5-O-glucoside-6-O-hydroxycinnamoyltransferase, encoded by APP6_RS10850.
- 4-coumaroyl-CoA(4-) + Cyanin ⇌ Cyanidin 3-O-beta-D-glucoside 5-O-(6-coumaroyl-beta-D-glucoside) + CoA in the cytosol. hydroxycinnamoyl-CoA:anthocyanidin 3,5-diglucoside 5-O-glucoside-6-O-hydroxycinnamoyltransferase, encoded by APP6_RS10850.
- anthranilate + Malonyl-CoA ⇌ CoA + N-Malonylanthranilate in the cytosol. Malonyl-CoA:anthranilate N-malonyltransferase, encoded by APP6_RS01230 or WP_005609322.1.
- NAD+ + (R)-Mandelate ⇌ Benzoylformate + H+ + NADH in the cytosol. (R)-mandelate:NAD+ 2-oxidoreductase, encoded by APP6_RS06370 or DRF63_RS06660 or APP6_RS05210 or asd.
- O2 + Quercetin ⇌ 2-Protocatechoylphloroglucinolcarboxylate + carbon monoxide in the cytosol. quercetin:oxygen 2,3-oxidoreductase (decyclizing), encoded by DRF63_RS08160.
- H2O + NAD+ + (R)-(+)-Citronellal ⇌ Citronellate + 2 H+ + NADH in the cytosol. (R)-(+)-Citronellal:NAD+ Oxidoreductase, encoded by DRF63_RS06660 or asd or APP6_RS05210 or APP6_RS06370.
- H2O + NAD+ + (S)-3,7-Dimethyloct-6-enal ⇌ Citronellate + 2 H+ + NADH in the cytosol. (S)-(-)-Citronellal:NAD+ Oxidoreductase, encoded by APP6_RS06370 or DRF63_RS06660 or asd or APP6_RS05210.
- trans-Cinnamate + UDPglucose ⇌ trans-Cinnamoyl beta-D-glucoside + UDP in the cytosol. UDPglucose:trans-cinnamate beta-D-glucosyltransferase, encoded by WP_005608906.1.
- NADP+ + Thiomorpholine 3-carboxylate ⇌ 3,4-Dehydrothiomorpholine-3-carboxylate + H+ + NADPH in the cytosol. thiomorpholine-3-carboxylate:NADP+ 5,6-oxidoreductase, encoded by WP_005609428.1.
- NAD+ + Thiomorpholine 3-carboxylate ⇌ 3,4-Dehydrothiomorpholine-3-carboxylate + H+ + NADH in the cytosol. thiomorpholine-3-carboxylate:NAD+ 5,6-oxidoreductase, encoded by WP_005609428.1.
- Violaxanthin ⇌ Neoxanthin in the cytosol. violaxanthin-neoxanthin isomerase (epoxide-opening), encoded by APP6_RS09590 or DRF63_RS01190.
- 9-cis-Neoxanthin ⇌ 9-cis-Violaxanthin in the cytosol. violaxanthin-neoxanthin isomerase (epoxide-opening), encoded by DRF63_RS01190 or APP6_RS09590.